Pathway: Integrated stress response (ISR) signaling pathway - Streptococcus pneumoniae SPN034183 (serotype 3)
KEGG pathway spnu04156
Organism: Streptococcus pneumoniae SPN034183 (serotype 3) (Prokaryotes > Bacteria > Bacilli > Streptococcus)
Projected from a reference pathway through KEGG orthologs, so not all of it need apply to this organism.
Class: Cellular Processes > Cell growth and death

Genes:
- tRNA-Met-1: tRNA-Met [K14230]
- tRNA-Met-2: tRNA-Met [K14230]
- tRNA-Met-3: tRNA-Met [K14230]
- tRNA-Met-4: tRNA-Met [K14230]
- dnaK (SPN034183_04800): chaperone protein DnaK (heat shock protein 70) [K04043]
- groEL (SPN034183_16830): 60 kDa chaperonin [K04077; EC 5.6.1.7]
